Rectum.out.p_ctg.gfa.seq.fa.len.circular.fa.160 (ParkinsonLab/ChickenGIT_modeling): adenine and adenosine salvage III
Organism: an organism or community that the file does not name
20 reactions and 5 genes.

reaction | equation | compartment | EC | gene rule | PMID
rxn01137_c0: Adenosine aminohydrolase | H2O + H+ + Adenosine -> NH3 + Inosine | cytosol | 3.5.4.4 | Rectum_out_p_ctg_gfa_seq_fa_len_circular_1694945_1695898 | -
rxn01358_c0: inosine:phosphate alpha-D-ribosyltransferase | Phosphate + Inosine <-> Ribose 1-phosphate + HYXN | cytosol | 2.4.2.1 | Rectum_out_p_ctg_gfa_seq_fa_len_circular_364871_365668 or Rectum_out_p_ctg_gfa_seq_fa_len_circular_435691_436479 | -
rxn00836_c0: IMP:diphosphate phospho-D-ribosyltransferase | PRPP + HYXN -> H+ + PPi + IMP | cytosol | 2.4.2.8 | - | -
rxn01985_c0: Deoxyinosine:orthophosphate ribosyltransferase | Phosphate + Deoxyinosine <-> HYXN + deoxyribose-1-phosphate | cytosol | 2.4.2.2, 2.4.2.4 | Rectum_out_p_ctg_gfa_seq_fa_len_circular_1667709_1668977 or Rectum_out_p_ctg_gfa_seq_fa_len_circular_364871_365668 or Rectum_out_p_ctg_gfa_seq_fa_len_circular_435691_436479 | -
rxn01446_c0: Deoxyguanosine:orthophosphate ribosyltransferase | Phosphate + Deoxyguanosine <-> Guanine + deoxyribose-1-phosphate | cytosol | 2.4.2.2, 2.4.2.4 | Rectum_out_p_ctg_gfa_seq_fa_len_circular_1667709_1668977 or Rectum_out_p_ctg_gfa_seq_fa_len_circular_364871_365668 or Rectum_out_p_ctg_gfa_seq_fa_len_circular_435691_436479 | -
rxn00915_c0: GMP:diphosphate 5-phospho-alpha-D-ribosyltransferase | PRPP + Guanine -> H+ + PPi + GMP | cytosol | 2.4.2.22 | Rectum_out_p_ctg_gfa_seq_fa_len_circular_50303_49737 | -
rxn01548_c0: guanosine:phosphate alpha-D-ribosyltransferase | Phosphate + Guanosine <-> Ribose 1-phosphate + Guanine | cytosol | 2.4.2.1 | Rectum_out_p_ctg_gfa_seq_fa_len_circular_364871_365668 or Rectum_out_p_ctg_gfa_seq_fa_len_circular_435691_436479 | -
rxn01138_c0: Adenosine:phosphate alpha-D-ribosyltransferase | Phosphate + Adenosine <-> Adenine + Ribose 1-phosphate | cytosol | 2.4.2.1 | Rectum_out_p_ctg_gfa_seq_fa_len_circular_364871_365668 or Rectum_out_p_ctg_gfa_seq_fa_len_circular_435691_436479 | -
rxn00139_c0: AMP:diphosphate phospho-D-ribosyltransferase | PRPP + Adenine -> H+ + AMP + PPi | cytosol | 2.4.2.8 | - | -
rxn01859_c0: Deoxyadenosine:orthophosphate ribosyltransferase | Phosphate + Deoxyadenosine <-> Adenine + deoxyribose-1-phosphate | cytosol | 2.4.2.1 | Rectum_out_p_ctg_gfa_seq_fa_len_circular_364871_365668 or Rectum_out_p_ctg_gfa_seq_fa_len_circular_435691_436479 | -
rxn01799_c0: deoxyuridine:orthophosphate 2-deoxy-D-ribosyltransferase | Phosphate + Deoxyuridine <-> Uracil + deoxyribose-1-phosphate | cytosol | 2.4.2.2, 2.4.2.4 | Rectum_out_p_ctg_gfa_seq_fa_len_circular_1667709_1668977 or Rectum_out_p_ctg_gfa_seq_fa_len_circular_364871_365668 or Rectum_out_p_ctg_gfa_seq_fa_len_circular_435691_436479 | -
rxn01684_c0: purine-nucleoside:phosphate ribosyltransferase | Phosphate + Nebularine <-> Ribose 1-phosphate + Purine | cytosol | 2.4.2.1 | Rectum_out_p_ctg_gfa_seq_fa_len_circular_364871_365668 or Rectum_out_p_ctg_gfa_seq_fa_len_circular_435691_436479 | -
rxn01646_c0: N-Ribosylnicotinamide:orthophosphate ribosyltransferase | Phosphate + N-Ribosylnicotinamide -> H+ + Ribose 1-phosphate + Nicotinamide | cytosol | 2.4.2.1 | Rectum_out_p_ctg_gfa_seq_fa_len_circular_364871_365668 or Rectum_out_p_ctg_gfa_seq_fa_len_circular_435691_436479 | -
rxn01647_c0: Nicotinate D-ribonucleoside:orthophosphate ribosyltransferase | Phosphate + Nicotinate D-ribonucleoside -> H+ + Ribose 1-phosphate + Niacin | cytosol | 2.4.2.1 | Rectum_out_p_ctg_gfa_seq_fa_len_circular_364871_365668 or Rectum_out_p_ctg_gfa_seq_fa_len_circular_435691_436479 | -
rxn01649_c0: Xanthosine:orthophosphate ribosyltransferase | Phosphate + Xanthosine -> Ribose 1-phosphate + XAN | cytosol | 2.4.2.1 | Rectum_out_p_ctg_gfa_seq_fa_len_circular_364871_365668 or Rectum_out_p_ctg_gfa_seq_fa_len_circular_435691_436479 | -
rxn01544_c0: XMP:pyrophosphate phosphoribosyltransferase | PRPP + XAN -> H+ + PPi + XMP | cytosol | 2.4.2.22 | Rectum_out_p_ctg_gfa_seq_fa_len_circular_50303_49737 | -
rxn01858_c0: Deoxyadenosine aminohydrolase | H2O + H+ + Deoxyadenosine -> NH3 + Deoxyinosine | cytosol | 3.5.4.4 | Rectum_out_p_ctg_gfa_seq_fa_len_circular_1694945_1695898 | -
rxn11765_c0: 6-thioinosine 5'-monophosphate:diphosphate phospho-D-ribosyltransferase | PRPP + Mercaptopurine <-> PPi + 6-Thioinosine 5'-monophosphate | cytosol | 2.4.2.8 | - | -
rxn11766_c0: 6-methylthiopurine 5'-monophosphate ribonucleotide:diphosphate phospho-D-ribosyltransferase | PRPP + 6-Methylmercaptopurine -> PPi + 6-Methylthioinosine-5'-monophosphate | cytosol | 2.4.2.8 | - | -
rxn11773_c0: 6-thioguanosine monophosphate:diphosphate phospho-D-ribosyltransferase | PRPP + Thioguanine <-> PPi + 6-Thioguanosine monophosphate | cytosol | 2.4.2.8 | - | -

Genes: Rectum_out_p_ctg_gfa_seq_fa_len_circular_50303_49737, Rectum_out_p_ctg_gfa_seq_fa_len_circular_1694945_1695898, Rectum_out_p_ctg_gfa_seq_fa_len_circular_364871_365668, Rectum_out_p_ctg_gfa_seq_fa_len_circular_435691_436479, Rectum_out_p_ctg_gfa_seq_fa_len_circular_1667709_1668977